One subsystem of 1496.5105.PATRIC.KEGGprot.bhi (csbl/cdifficile_diet_interactions), a genome-scale metabolic model of an organism or community that the file does not name: 16 reactions and 17 genes.
The model file names no subsystems; reactions are grouped by the subsystem or pathway that their identifiers have in BiGG, VMH, KEGG or MetaCyc, so a group may be only a fragment of its pathway.
Identifiers like hdf:AArcSl_1053 are KEGG genes, often of other species, which seem to stand in for this genome's matching genes.

1. Maleamate Amidohydrolase, EC 3.5.1.107
   Maleate + NH3 <=> Maleamate + H2O  (cytosol)
   Genes: hdf:AArcSl_1053

2. Rxnbwi-19.X, EC 2.7.1.23
   ATP + NAD <=> NADP + ADP + H+  (cytosol)
   Genes: cdf:CD630_10490

3. Nad(+) Synthetase, EC 6.3.1.5, 6.3.5.1
   Deamido-NAD + ATP + NH3 => NAD + PPi + AMP + 2 H+  (cytosol)
   Genes: cdf:CD630_07940

4. L-Aspartate Oxidase, EC 1.4.3.16
   O2 + L-Aspartate => H2O2 + Iminoaspartate  (cytosol)
   Genes: cdf:CD630_23710

5. Quinolinate Synthase, EC 2.5.1.72
   Iminoaspartate + Glycerone-phosphate => Quinolinate + 2 H2O + Phosphate + H+  (cytosol)
   Genes: cdf:CD630_23720

6. Nicotinamide ribonucleotide phosphohydrolase, EC 3.1.3.5
   Nicotinamide ribonucleotide + H2O <=> N-Ribosylnicotinamide + Phosphate  (cytosol)
   Genes: tco:Theco_1499 or cdf:CD630_25370 or caqu:CAQU_08040

7. ATP:N-ribosylnicotinamide 5'-phosphotransferase, EC 2.7.1.22
   ATP + N-Ribosylnicotinamide <=> ADP + H+ + Nicotinamide ribonucleotide  (cytosol)
   Genes: smf:Smon_0517

8. Nicotinamide-D-ribonucleotide amidohydrolase, EC 3.5.1.42
   H2O + Nicotinamide ribonucleotide <=> NH3 + Nicotinate ribonucleotide  (cytosol)
   Genes: cdf:CD630_14090

9. Nicotinate D-ribonucleotide phosphohydrolase, EC 3.1.3.5
   Nicotinate ribonucleotide + H2O => Nicotinate D-ribonucleoside + Phosphate  (cytosol)
   Genes: tco:Theco_1499 or cdf:CD630_25370 or caqu:CAQU_08040

10. Nicotinate D-ribonucleoside:orthophosphate ribosyltransferase, EC 2.4.2.1
   Nicotinate D-ribonucleoside + Phosphate <=> H+ + Niacin + Ribose 1-phosphate  (cytosol)
   Genes: cdc:CD196_1084 or ols:Olsu_1422

11. Nicotinate Phosphoribosyltransferase, EC 2.4.2.11
   PPi + Nicotinate ribonucleotide <=> Niacin + PRPP  (cytosol)
   Genes: cdf:CD630_35430 or aaxa:NCTC10138_01451

12. nicotinate:NADP+ 6-oxidoreductase (hydroxylating), EC 1.17.1.5
   H2O + NADP + Niacin <=> 6-Hydroxynicotinate + NADPH + H+  (cytosol)
   Genes: dor:Desor_1381

13. Nicotinamidase, EC 3.5.1.19, 3.5.1.4
   H2O + Nicotinamide <=> NH3 + Niacin  (cytosol)
   Genes: fia:NA23_04480

14. N-Ribosylnicotinamide:orthophosphate ribosyltransferase, EC 2.4.2.1
   Phosphate + N-Ribosylnicotinamide <=> H+ + Nicotinamide + Ribose 1-phosphate  (cytosol)
   Genes: cdc:CD196_1084 or ols:Olsu_1422

15. ATP:nicotinamide-nucleotide adenylyltransferase, EC 2.7.7.1, 2.7.7.18
   ATP + Nicotinamide ribonucleotide <=> NAD + PPi  (cytosol)

16. N-ribosylnicotinamide ribohydrolase, EC 3.2.2.-, 3.2.2.1
   H2O + N-Ribosylnicotinamide => Nicotinamide + beta-D-Ribofuranose + H+  (cytosol)
   Genes: cdc:CD196_1605

Genes: tco:Theco_1499, cdf:CD630_25370, caqu:CAQU_08040, cdf:CD630_35430, aaxa:NCTC10138_01451, smf:Smon_0517, hdf:AArcSl_1053, cdf:CD630_10490, cdc:CD196_1605, dor:Desor_1381, cdf:CD630_23720, cdc:CD196_1084, ols:Olsu_1422, fia:NA23_04480, cdf:CD630_07940, cdf:CD630_14090, cdf:CD630_23710

Subsystem: Nicotinate and nicotinamide metabolism